Lactobacillus helveticus strain D75 (Tjmoutinho/Lactobacillus): Exchange and demand reactions
Organism: Lactobacillus helveticus
93 reactions.

Boundary reactions, extracellular, both ways: L-methionine R-oxide; Pb; Glycine; H+; L-alanylglycine; ala-L-Thr-L; ala-L-glu-L; Salicin; Cd2+; GLUM; D-Fructose; Glycerol-3-phosphate; H2O; Cu2+; D-Mannitol; Cys-Gly; NH3; Maltose; Glycerol; Gly-Met; Phosphate; L-Methionine; Zn2+; ala-L-asp-L; Sucrose; Dulcose; Gly-Phe; D-Serine; L-Serine; D-Methionine; N-Acetyl-D-glucosamine; Gly-Cys; Ursin; XAN; Gly-Gln; Allantoin; Riboflavin; Sorbitol; D-Alanine; Cytosine; Mg; D-Mannose; Thiamin; Gly-Tyr; fe3; Na+; Co2+; L-Methionine S-oxide; Hg2+; Ala-Leu; gly-asp-L; D-Glucose; TRHL; HYXN; gly-pro-L; Gly-Leu; BIOT; O2; gly-glu-L; Ala-Gln; Uracil; L-Glutamine; met-L-ala-L; gly-asn-L; K+; Ala-His; CELB; CO2; NADP; Folate; Cl-; ocdca; Spermidine; Mn2+; L-Lysine; Dephospho-CoA; CoA; Putrescine; Sulfate; Ca2+; L-Valine; L-Isoleucine; dGTP; GTP; Heme; Menaquinone 7; meso-2,6-Diaminopimelate; Adenosine; L-Arginine; Stachyose; L-Tryptophan; Cobinamide.

Boundary reactions, cytosol, both ways: Biomass.